# Steroid degradation - Bacillus sp. OxB-1
KEGG pathway baco00984
Organism: Bacillus sp. OxB-1 (Prokaryotes > Bacteria > Bacilli > Bacillus)
Projected from a reference pathway through KEGG orthologs, so not all of it need apply to this organism.
Class: Metabolism > Xenobiotics biodegradation and metabolism

[Reactions]
  3-[(3aS,4S,5R,7aS)-5-Hydroxy-7a-methyl-1-oxooctahydro-1H-inden-4-yl]-3-oxopropanoyl-CoA => Acetyl-CoA + (3aS,4S,5R,7aS)-5-Hydroxy-7a-methyl-1-oxooctahydro-1H-indene-4-carboxyl-CoA. 3-[(3aS,4S,5R,7aS)-5-Hydroxy-7a-methyl-1-oxooctahydro-1H-inden-4-yl]-3-oxopropanoyl-CoA + CoA <=> (3aS,4S,5R,7aS)-5-Hydroxy-7a-methyl-1-oxooctahydro-1H-indene-4-carboxyl-CoA + Acetyl-CoA (R13479, EC 2.3.1.16). Catalysed by acetyl-CoA acyltransferase: OXB_0081, OXB_1248.
  9-Carboxy-6-methyl-3,7-dioxononanoyl-CoA => Acetyl-CoA + 7-Carboxy-4-methyl-5-oxoheptanoyl-CoA. 9-Carboxy-6-methyl-3,7-dioxononanoyl-CoA + CoA <=> 7-Carboxy-4-methyl-5-oxoheptanoyl-CoA + Acetyl-CoA (R13483, EC 2.3.1.16). Catalysed by acetyl-CoA acyltransferase: OXB_0081, OXB_1248.
  (25R)-3-Oxocholest-4-en-26-oyl-CoA <=> (25S)-3-Oxocholest-4-en-26-oyl-CoA (R13462, EC 5.1.99.4). Catalysed by alpha-methylacyl-CoA racemase: OXB_2255.
  3,24-Dioxocholest-4-en-26-oyl-CoA => Propanoyl-CoA + 3-Oxochol-4-en-24-oyl-CoA. 3,24-Dioxocholest-4-en-26-oyl-CoA + CoA <=> 3-Oxochol-4-en-24-oyl-CoA + Propanoyl-CoA (R13467, EC 2.3.1.16). Catalysed by acetyl-CoA acyltransferase: OXB_0081, OXB_1248.
  3,22-Dioxochol-4-en-24-oyl-CoA => Acetyl-CoA + 3-Oxopregnene-20-carboxyl-CoA. 3,22-Dioxochol-4-en-24-oyl-CoA + CoA <=> 3-Oxopregnene-20-carboxyl-CoA + Acetyl-CoA (R13471, EC 2.3.1.16). Catalysed by acetyl-CoA acyltransferase: OXB_0081, OXB_1248.
